One subsystem of SRR9222121.asm1 (Gibbons-Lab/2021_microbiome_course_data), a genome-scale metabolic model of an organism or community that the file does not name: 13 reactions and 11 genes.
The model file names no subsystems; reactions are grouped by the subsystem or pathway that their identifiers have in BiGG, VMH, KEGG or MetaCyc, so a group may be only a fragment of its pathway.

1. DGTP:pyruvate 2-O-phosphotransferase, cytosol, EC 2.7.1.40
   DGDP + H+ + Phosphoenolpyruvate → DGTP + Pyruvate  (cytosol)
   Genes: k141_974_51

2. ANTDR
   ATP + Reduced FMN → DATP + FMN C17H19N4O9P + H2O  (cytosol)
   Genes: k141_1261_22

3. AP3S
   ADP + ATP + 4 H+ → P1,P3-Bis(5-adenosyl) triphosphate + Diphosphate  (cytosol)
   Genes: k141_1248_18

4. TPHAP
   H2O + P1,P3-Bis(5-adenosyl) triphosphate → ADP + AMP + 5 H+  (cytosol)

5. Deoxyadenosine kinase, EC 2.7.1.145, 2.7.1.74, 2.7.1.76
   ATP + Deoxyadenosine → ADP + DAMP + H+  (cytosol)
   Genes: k141_1138_81 or k141_1248_205

6. Deoxyguanosine kinase, EC 2.7.1.113, 2.7.1.145, 2.7.1.74
   ATP + Deoxyguanosine → ADP + DGMP + H+  (cytosol)
   Genes: k141_1138_82 or k141_1248_205 or k141_778_125

7. GDPDPKE
   ATP + GTP + 6 H+ → AMP + PppGpp  (cytosol)
   Genes: k141_125_4 or k141_778_206

8. GDTPR
   H2O + PppGpp → 8 H+ + Phosphate + Guanosine 3',5'-bis(diphosphate)  (cytosol)
   Genes: k141_125_4 or k141_240_4

9. PPGPPDPE
   H2O + PppGpp → GTP + 7 H+ + Diphosphate  (cytosol)
   Genes: k141_778_206

10. Nucleoside diphosphate kinase  ATPIDP, EC 2.7.4.6
   ATP + IDP ⇌ ADP + ITP  (cytosol)
   Genes: k141_1272_2

11. R1PI
   2-Deoxy-D-ribose 1-phosphate + 2 H+ ⇌ 2-deoxy-alpha-D-ribose 1-phosphate  (cytosol)

12. RNTR2_2
   Reduced FMN + GTP → DGTP + FMN C17H19N4O9P + H2O  (cytosol)
   Genes: k141_1261_22

13. DATP:pyruvate O2-phosphotransferase Purine metabolism EC:2.7.1.40
   DADP + H+ + Phosphoenolpyruvate → DATP + Pyruvate  (cytosol)
   Genes: k141_974_51

Subsystem: Purine metabolism